A KEGG organism pathway
Organism: Zymomonas mobilis subsp. mobilis NRRL B-12526 (Prokaryotes > Bacteria > Alphaproteobacteria > Zymomonas)
The steps and any description are KEGG's general ones. This genome's genes are matched to them by orthology.

[Reactions]
- L-Glutamate => L-Glutamyl 5-phosphate. ATP + L-Glutamate <=> ADP + L-Glutamyl 5-phosphate (R00239, EC 2.7.2.11). Catalysed by glutamate 5-kinase: proB (A254_01030).
- L-Glutamyl 5-phosphate => L-Glutamate 5-semialdehyde. L-Glutamate 5-semialdehyde + Orthophosphate + NADP+ <=> L-Glutamyl 5-phosphate + NADPH + H+ (R03313, EC 1.2.1.41). Catalysed by glutamate-5-semialdehyde dehydrogenase: proA (A254_01498).

This pathway is Carbapenem biosynthesis - Zymomonas mobilis subsp. mobilis NRRL B-12526.
KEGG pathway zmr00332
Class: Metabolism > Biosynthesis of other secondary metabolites
